Reactions with no subsystem in Saccharomyces cerevisiae S288C (part 124 of 128)
Subsystem of modelSCE_Humantransferin (edkerk/pcSecYeastSpecies), a genome-scale metabolic model of Saccharomyces cerevisiae S288C. It holds 21260 reactions and 874 genes.

- 2010 H2O + 1005 ATP + 1005 GTP + 35 Ala-tRNA(Ala) + 32 Arg-tRNA(Arg) + 25 Asn-tRNA(Asn) + 28 Asp-tRNA(Asp) + 5 Cys-tRNA(Cys) + 16 Gln-tRNA(Gln) + 37 Glu-tRNA(Glu) + 30 Gly-tRNA(Gly) + 6 His-tRNA(His) + 35 Ile-tRNA(Ile) + 54 Leu-tRNA(Leu) + 45 Lys-tRNA(Lys) + 20 Met-tRNA(Met) + 12 Phe-tRNA(Phe) + 17 Pro-tRNA(Pro) + 36 Ser-tRNA(Ser) + 31 Thr-tRNA(Thr) + Trp-tRNA(Trp) + 10 Tyr-tRNA(Tyr) + 27 Val-tRNA(Val) -> 2010 H+ + 2010 phosphate + 1005 ADP + 1005 GDP + 35 tRNA(Ala) + 32 tRNA(Arg) + 25 tRNA(Asn) + 28 tRNA(Asp) + 5 tRNA(Cys) + 16 tRNA(Gln) + 37 tRNA(Glu) + 30 tRNA(Gly) + 6 tRNA(His) + 35 tRNA(Ile) + 54 tRNA(Leu) + 45 tRNA(Lys) + 20 tRNA(Met) + 12 tRNA(Phe) + 17 tRNA(Pro) + 36 tRNA(Ser) + 31 tRNA(Thr) + tRNA(Trp) + 10 tRNA(Tyr) + 27 tRNA(Val) + YHR065C_peptide in the cytoplasm. r_YHR065C_peptide_translation, no gene assigned.
- 1818 H2O + 909 ATP + 909 GTP + 21 Ala-tRNA(Ala) + 30 Arg-tRNA(Arg) + 21 Asn-tRNA(Asn) + 29 Asp-tRNA(Asp) + 2 Cys-tRNA(Cys) + 22 Gln-tRNA(Gln) + 44 Glu-tRNA(Glu) + 19 Gly-tRNA(Gly) + 12 His-tRNA(His) + 23 Ile-tRNA(Ile) + 39 Leu-tRNA(Leu) + 55 Lys-tRNA(Lys) + 12 Met-tRNA(Met) + 13 Phe-tRNA(Phe) + 20 Pro-tRNA(Pro) + 37 Ser-tRNA(Ser) + 20 Thr-tRNA(Thr) + 5 Tyr-tRNA(Tyr) + 30 Val-tRNA(Val) -> 1818 H+ + 1818 phosphate + 909 ADP + 909 GDP + 21 tRNA(Ala) + 30 tRNA(Arg) + 21 tRNA(Asn) + 29 tRNA(Asp) + 2 tRNA(Cys) + 22 tRNA(Gln) + 44 tRNA(Glu) + 19 tRNA(Gly) + 12 tRNA(His) + 23 tRNA(Ile) + 39 tRNA(Leu) + 55 tRNA(Lys) + 12 tRNA(Met) + 13 tRNA(Phe) + 20 tRNA(Pro) + 37 tRNA(Ser) + 20 tRNA(Thr) + 5 tRNA(Tyr) + 30 tRNA(Val) + YHR066W_peptide in the cytoplasm. r_YHR066W_peptide_translation, no gene assigned.
- 1342 H2O + 671 ATP + 671 GTP + 16 Ala-tRNA(Ala) + 16 Arg-tRNA(Arg) + 14 Asn-tRNA(Asn) + 20 Asp-tRNA(Asp) + 5 Cys-tRNA(Cys) + 19 Gln-tRNA(Gln) + 16 Glu-tRNA(Glu) + 16 Gly-tRNA(Gly) + 10 His-tRNA(His) + 25 Ile-tRNA(Ile) + 38 Leu-tRNA(Leu) + 36 Lys-tRNA(Lys) + 5 Met-tRNA(Met) + 11 Phe-tRNA(Phe) + 10 Pro-tRNA(Pro) + 21 Ser-tRNA(Ser) + 27 Thr-tRNA(Thr) + 2 Trp-tRNA(Trp) + 7 Tyr-tRNA(Tyr) + 21 Val-tRNA(Val) -> 1342 H+ + 1342 phosphate + 671 ADP + 671 GDP + 16 tRNA(Ala) + 16 tRNA(Arg) + 14 tRNA(Asn) + 20 tRNA(Asp) + 5 tRNA(Cys) + 19 tRNA(Gln) + 16 tRNA(Glu) + 16 tRNA(Gly) + 10 tRNA(His) + 25 tRNA(Ile) + 38 tRNA(Leu) + 36 tRNA(Lys) + 5 tRNA(Met) + 11 tRNA(Phe) + 10 tRNA(Pro) + 21 tRNA(Ser) + 27 tRNA(Thr) + 2 tRNA(Trp) + 7 tRNA(Tyr) + 21 tRNA(Val) + YHR085W_peptide in the cytoplasm. r_YHR085W_peptide_translation, no gene assigned.
- 1186 H2O + 593 ATP + 593 GTP + 6 Ala-tRNA(Ala) + 23 Arg-tRNA(Arg) + 22 Asn-tRNA(Asn) + 12 Asp-tRNA(Asp) + Cys-tRNA(Cys) + 12 Gln-tRNA(Gln) + 32 Glu-tRNA(Glu) + 13 Gly-tRNA(Gly) + 8 His-tRNA(His) + 25 Ile-tRNA(Ile) + 24 Leu-tRNA(Leu) + 32 Lys-tRNA(Lys) + 5 Met-tRNA(Met) + 18 Phe-tRNA(Phe) + 12 Pro-tRNA(Pro) + 8 Ser-tRNA(Ser) + 19 Thr-tRNA(Thr) + Trp-tRNA(Trp) + 8 Tyr-tRNA(Tyr) + 15 Val-tRNA(Val) -> 1186 H+ + 1186 phosphate + 593 ADP + 593 GDP + 6 tRNA(Ala) + 23 tRNA(Arg) + 22 tRNA(Asn) + 12 tRNA(Asp) + tRNA(Cys) + 12 tRNA(Gln) + 32 tRNA(Glu) + 13 tRNA(Gly) + 8 tRNA(His) + 25 tRNA(Ile) + 24 tRNA(Leu) + 32 tRNA(Lys) + 5 tRNA(Met) + 18 tRNA(Phe) + 12 tRNA(Pro) + 8 tRNA(Ser) + 19 tRNA(Thr) + tRNA(Trp) + 8 tRNA(Tyr) + 15 tRNA(Val) + YHR088W_peptide in the cytoplasm. r_YHR088W_peptide_translation, no gene assigned.
- 430 H2O + 215 ATP + 215 GTP + 6 Ala-tRNA(Ala) + 8 Arg-tRNA(Arg) + Asn-tRNA(Asn) + Asp-tRNA(Asp) + 5 Cys-tRNA(Cys) + 9 Gln-tRNA(Gln) + 3 Glu-tRNA(Glu) + 9 Gly-tRNA(Gly) + 4 His-tRNA(His) + 7 Leu-tRNA(Leu) + 23 Lys-tRNA(Lys) + 2 Met-tRNA(Met) + 5 Phe-tRNA(Phe) + 2 Pro-tRNA(Pro) + 2 Ser-tRNA(Ser) + 10 Thr-tRNA(Thr) + 3 Tyr-tRNA(Tyr) + 7 Val-tRNA(Val) -> 430 H+ + 430 phosphate + 215 ADP + 215 GDP + 6 tRNA(Ala) + 8 tRNA(Arg) + tRNA(Asn) + tRNA(Asp) + 5 tRNA(Cys) + 9 tRNA(Gln) + 3 tRNA(Glu) + 9 tRNA(Gly) + 4 tRNA(His) + 7 tRNA(Leu) + 23 tRNA(Lys) + 2 tRNA(Met) + 5 tRNA(Phe) + 2 tRNA(Pro) + 2 tRNA(Ser) + 10 tRNA(Thr) + 3 tRNA(Tyr) + 7 tRNA(Val) + YHR141C_peptide in the cytoplasm. r_YHR141C_peptide_translation, no gene assigned.
- 738 H2O + 369 ATP + 369 GTP + 6 Ala-tRNA(Ala) + 17 Arg-tRNA(Arg) + 9 Asn-tRNA(Asn) + 15 Asp-tRNA(Asp) + 2 Cys-tRNA(Cys) + 9 Gln-tRNA(Gln) + 8 Glu-tRNA(Glu) + 5 Gly-tRNA(Gly) + 8 His-tRNA(His) + 11 Ile-tRNA(Ile) + 20 Leu-tRNA(Leu) + 18 Lys-tRNA(Lys) + 7 Met-tRNA(Met) + 5 Phe-tRNA(Phe) + 6 Pro-tRNA(Pro) + 6 Ser-tRNA(Ser) + 10 Thr-tRNA(Thr) + 2 Trp-tRNA(Trp) + 7 Tyr-tRNA(Tyr) + 13 Val-tRNA(Val) -> 738 H+ + 738 phosphate + 369 ADP + 369 GDP + 6 tRNA(Ala) + 17 tRNA(Arg) + 9 tRNA(Asn) + 15 tRNA(Asp) + 2 tRNA(Cys) + 9 tRNA(Gln) + 8 tRNA(Glu) + 5 tRNA(Gly) + 8 tRNA(His) + 11 tRNA(Ile) + 20 tRNA(Leu) + 18 tRNA(Lys) + 7 tRNA(Met) + 5 tRNA(Phe) + 6 tRNA(Pro) + 6 tRNA(Ser) + 10 tRNA(Thr) + 2 tRNA(Trp) + 7 tRNA(Tyr) + 13 tRNA(Val) + YHR148W_peptide in the cytoplasm. r_YHR148W_peptide_translation, no gene assigned.
- 1730 H2O + 865 ATP + 865 GTP + 39 Ala-tRNA(Ala) + 29 Arg-tRNA(Arg) + 12 Asn-tRNA(Asn) + 22 Asp-tRNA(Asp) + 4 Cys-tRNA(Cys) + 23 Gln-tRNA(Gln) + 23 Glu-tRNA(Glu) + 23 Gly-tRNA(Gly) + 9 His-tRNA(His) + 33 Ile-tRNA(Ile) + 39 Leu-tRNA(Leu) + 32 Lys-tRNA(Lys) + 14 Met-tRNA(Met) + 13 Phe-tRNA(Phe) + 18 Pro-tRNA(Pro) + 28 Ser-tRNA(Ser) + 34 Thr-tRNA(Thr) + 2 Trp-tRNA(Trp) + 7 Tyr-tRNA(Tyr) + 28 Val-tRNA(Val) -> 1730 H+ + 1730 phosphate + 865 ADP + 865 GDP + 39 tRNA(Ala) + 29 tRNA(Arg) + 12 tRNA(Asn) + 22 tRNA(Asp) + 4 tRNA(Cys) + 23 tRNA(Gln) + 23 tRNA(Glu) + 23 tRNA(Gly) + 9 tRNA(His) + 33 tRNA(Ile) + 39 tRNA(Leu) + 32 tRNA(Lys) + 14 tRNA(Met) + 13 tRNA(Phe) + 18 tRNA(Pro) + 28 tRNA(Ser) + 34 tRNA(Thr) + 2 tRNA(Trp) + 7 tRNA(Tyr) + 28 tRNA(Val) + YHR169W_peptide in the cytoplasm. r_YHR169W_peptide_translation, no gene assigned.
- 2078 H2O + 1039 ATP + 1039 GTP + 32 Ala-tRNA(Ala) + 27 Arg-tRNA(Arg) + 24 Asn-tRNA(Asn) + 39 Asp-tRNA(Asp) + 13 Cys-tRNA(Cys) + 27 Gln-tRNA(Gln) + 38 Glu-tRNA(Glu) + 19 Gly-tRNA(Gly) + 14 His-tRNA(His) + 35 Ile-tRNA(Ile) + 47 Leu-tRNA(Leu) + 31 Lys-tRNA(Lys) + 13 Met-tRNA(Met) + 18 Phe-tRNA(Phe) + 20 Pro-tRNA(Pro) + 32 Ser-tRNA(Ser) + 31 Thr-tRNA(Thr) + 5 Trp-tRNA(Trp) + 16 Tyr-tRNA(Tyr) + 38 Val-tRNA(Val) -> 2078 H+ + 2078 phosphate + 1039 ADP + 1039 GDP + 32 tRNA(Ala) + 27 tRNA(Arg) + 24 tRNA(Asn) + 39 tRNA(Asp) + 13 tRNA(Cys) + 27 tRNA(Gln) + 38 tRNA(Glu) + 19 tRNA(Gly) + 14 tRNA(His) + 35 tRNA(Ile) + 47 tRNA(Leu) + 31 tRNA(Lys) + 13 tRNA(Met) + 18 tRNA(Phe) + 20 tRNA(Pro) + 32 tRNA(Ser) + 31 tRNA(Thr) + 5 tRNA(Trp) + 16 tRNA(Tyr) + 38 tRNA(Val) + YHR170W_peptide in the cytoplasm. r_YHR170W_peptide_translation, no gene assigned.
- 2306 H2O + 1153 ATP + 1153 GTP + 22 Ala-tRNA(Ala) + 11 Arg-tRNA(Arg) + 39 Asn-tRNA(Asn) + 47 Asp-tRNA(Asp) + 6 Cys-tRNA(Cys) + 24 Gln-tRNA(Gln) + 55 Glu-tRNA(Glu) + 20 Gly-tRNA(Gly) + 10 His-tRNA(His) + 50 Ile-tRNA(Ile) + 55 Leu-tRNA(Leu) + 55 Lys-tRNA(Lys) + 8 Met-tRNA(Met) + 17 Phe-tRNA(Phe) + 16 Pro-tRNA(Pro) + 55 Ser-tRNA(Ser) + 28 Thr-tRNA(Thr) + 8 Trp-tRNA(Trp) + 13 Tyr-tRNA(Tyr) + 37 Val-tRNA(Val) -> 2306 H+ + 2306 phosphate + 1153 ADP + 1153 GDP + 22 tRNA(Ala) + 11 tRNA(Arg) + 39 tRNA(Asn) + 47 tRNA(Asp) + 6 tRNA(Cys) + 24 tRNA(Gln) + 55 tRNA(Glu) + 20 tRNA(Gly) + 10 tRNA(His) + 50 tRNA(Ile) + 55 tRNA(Leu) + 55 tRNA(Lys) + 8 tRNA(Met) + 17 tRNA(Phe) + 16 tRNA(Pro) + 55 tRNA(Ser) + 28 tRNA(Thr) + 8 tRNA(Trp) + 13 tRNA(Tyr) + 37 tRNA(Val) + YHR196W_peptide in the cytoplasm. r_YHR196W_peptide_translation, no gene assigned.
- 3058 H2O + 1529 ATP + 1529 GTP + 28 Ala-tRNA(Ala) + 24 Arg-tRNA(Arg) + 43 Asn-tRNA(Asn) + 32 Asp-tRNA(Asp) + 9 Cys-tRNA(Cys) + 26 Gln-tRNA(Gln) + 73 Glu-tRNA(Glu) + 28 Gly-tRNA(Gly) + 18 His-tRNA(His) + 66 Ile-tRNA(Ile) + 99 Leu-tRNA(Leu) + 59 Lys-tRNA(Lys) + 12 Met-tRNA(Met) + 37 Phe-tRNA(Phe) + 34 Pro-tRNA(Pro) + 66 Ser-tRNA(Ser) + 42 Thr-tRNA(Thr) + 6 Trp-tRNA(Trp) + 15 Tyr-tRNA(Tyr) + 47 Val-tRNA(Val) -> 3058 H+ + 3058 phosphate + 1529 ADP + 1529 GDP + 28 tRNA(Ala) + 24 tRNA(Arg) + 43 tRNA(Asn) + 32 tRNA(Asp) + 9 tRNA(Cys) + 26 tRNA(Gln) + 73 tRNA(Glu) + 28 tRNA(Gly) + 18 tRNA(His) + 66 tRNA(Ile) + 99 tRNA(Leu) + 59 tRNA(Lys) + 12 tRNA(Met) + 37 tRNA(Phe) + 34 tRNA(Pro) + 66 tRNA(Ser) + 42 tRNA(Thr) + 6 tRNA(Trp) + 15 tRNA(Tyr) + 47 tRNA(Val) + YHR197W_peptide in the cytoplasm. r_YHR197W_peptide_translation, no gene assigned.
- 1078 H2O + 539 ATP + 539 GTP + 20 Ala-tRNA(Ala) + 14 Arg-tRNA(Arg) + 15 Asn-tRNA(Asn) + 15 Asp-tRNA(Asp) + Cys-tRNA(Cys) + 24 Gln-tRNA(Gln) + 25 Glu-tRNA(Glu) + 18 Gly-tRNA(Gly) + 6 His-tRNA(His) + 17 Ile-tRNA(Ile) + 24 Leu-tRNA(Leu) + 9 Lys-tRNA(Lys) + 8 Met-tRNA(Met) + 12 Phe-tRNA(Phe) + 12 Pro-tRNA(Pro) + 19 Ser-tRNA(Ser) + 14 Thr-tRNA(Thr) + 2 Tyr-tRNA(Tyr) + 14 Val-tRNA(Val) -> 1078 H+ + 1078 phosphate + 539 ADP + 539 GDP + 20 tRNA(Ala) + 14 tRNA(Arg) + 15 tRNA(Asn) + 15 tRNA(Asp) + tRNA(Cys) + 24 tRNA(Gln) + 25 tRNA(Glu) + 18 tRNA(Gly) + 6 tRNA(His) + 17 tRNA(Ile) + 24 tRNA(Leu) + 9 tRNA(Lys) + 8 tRNA(Met) + 12 tRNA(Phe) + 12 tRNA(Pro) + 19 tRNA(Ser) + 14 tRNA(Thr) + 2 tRNA(Tyr) + 14 tRNA(Val) + YHR200W_peptide in the cytoplasm. r_YHR200W_peptide_translation, no gene assigned.
- 1050 H2O + 525 ATP + 525 GTP + 15 Ala-tRNA(Ala) + 22 Arg-tRNA(Arg) + 10 Asn-tRNA(Asn) + 18 Asp-tRNA(Asp) + Cys-tRNA(Cys) + 5 Gln-tRNA(Gln) + 9 Glu-tRNA(Glu) + 24 Gly-tRNA(Gly) + 10 His-tRNA(His) + 16 Ile-tRNA(Ile) + 25 Leu-tRNA(Leu) + 27 Lys-tRNA(Lys) + 4 Met-tRNA(Met) + 9 Phe-tRNA(Phe) + 12 Pro-tRNA(Pro) + 8 Ser-tRNA(Ser) + 14 Thr-tRNA(Thr) + Trp-tRNA(Trp) + 9 Tyr-tRNA(Tyr) + 23 Val-tRNA(Val) -> 1050 H+ + 1050 phosphate + 525 ADP + 525 GDP + 15 tRNA(Ala) + 22 tRNA(Arg) + 10 tRNA(Asn) + 18 tRNA(Asp) + tRNA(Cys) + 5 tRNA(Gln) + 9 tRNA(Glu) + 24 tRNA(Gly) + 10 tRNA(His) + 16 tRNA(Ile) + 25 tRNA(Leu) + 27 tRNA(Lys) + 4 tRNA(Met) + 9 tRNA(Phe) + 12 tRNA(Pro) + 8 tRNA(Ser) + 14 tRNA(Thr) + tRNA(Trp) + 9 tRNA(Tyr) + 23 tRNA(Val) + YHR203C_peptide in the cytoplasm. r_YHR203C_peptide_translation, no gene assigned.
- 1022 H2O + 511 ATP + 511 GTP + 23 Ala-tRNA(Ala) + 26 Arg-tRNA(Arg) + 11 Asn-tRNA(Asn) + 9 Asp-tRNA(Asp) + 8 Gln-tRNA(Gln) + 8 Glu-tRNA(Glu) + 35 Gly-tRNA(Gly) + 10 His-tRNA(His) + 18 Ile-tRNA(Ile) + 16 Leu-tRNA(Leu) + 19 Lys-tRNA(Lys) + 3 Met-tRNA(Met) + 5 Phe-tRNA(Phe) + 11 Pro-tRNA(Pro) + 15 Ser-tRNA(Ser) + 10 Thr-tRNA(Thr) + Trp-tRNA(Trp) + 7 Tyr-tRNA(Tyr) + 20 Val-tRNA(Val) -> 1022 H+ + 1022 phosphate + 511 ADP + 511 GDP + 23 tRNA(Ala) + 26 tRNA(Arg) + 11 tRNA(Asn) + 9 tRNA(Asp) + 8 tRNA(Gln) + 8 tRNA(Glu) + 35 tRNA(Gly) + 10 tRNA(His) + 18 tRNA(Ile) + 16 tRNA(Leu) + 19 tRNA(Lys) + 3 tRNA(Met) + 5 tRNA(Phe) + 11 tRNA(Pro) + 15 tRNA(Ser) + 10 tRNA(Thr) + tRNA(Trp) + 7 tRNA(Tyr) + 20 tRNA(Val) + YIL018W_peptide in the cytoplasm. r_YIL018W_peptide_translation, no gene assigned.
- 1494 H2O + 747 ATP + 747 GTP + 10 Ala-tRNA(Ala) + 20 Arg-tRNA(Arg) + 19 Asn-tRNA(Asn) + 29 Asp-tRNA(Asp) + 2 Cys-tRNA(Cys) + 10 Gln-tRNA(Gln) + 25 Glu-tRNA(Glu) + 13 Gly-tRNA(Gly) + 13 His-tRNA(His) + 30 Ile-tRNA(Ile) + 32 Leu-tRNA(Leu) + 38 Lys-tRNA(Lys) + 13 Met-tRNA(Met) + 20 Phe-tRNA(Phe) + 16 Pro-tRNA(Pro) + 14 Ser-tRNA(Ser) + 17 Thr-tRNA(Thr) + 7 Trp-tRNA(Trp) + 22 Tyr-tRNA(Tyr) + 23 Val-tRNA(Val) -> 1494 H+ + 1494 phosphate + 747 ADP + 747 GDP + 10 tRNA(Ala) + 20 tRNA(Arg) + 19 tRNA(Asn) + 29 tRNA(Asp) + 2 tRNA(Cys) + 10 tRNA(Gln) + 25 tRNA(Glu) + 13 tRNA(Gly) + 13 tRNA(His) + 30 tRNA(Ile) + 32 tRNA(Leu) + 38 tRNA(Lys) + 13 tRNA(Met) + 20 tRNA(Phe) + 16 tRNA(Pro) + 14 tRNA(Ser) + 17 tRNA(Thr) + 7 tRNA(Trp) + 22 tRNA(Tyr) + 23 tRNA(Val) + YIL035C_peptide in the cytoplasm. r_YIL035C_peptide_translation, no gene assigned.
- 490 H2O + 245 ATP + 245 GTP + 10 Ala-tRNA(Ala) + 13 Arg-tRNA(Arg) + 4 Asn-tRNA(Asn) + Asp-tRNA(Asp) + 4 Cys-tRNA(Cys) + 6 Gln-tRNA(Gln) + 6 Glu-tRNA(Glu) + 7 Gly-tRNA(Gly) + 2 His-tRNA(His) + 6 Ile-tRNA(Ile) + 5 Leu-tRNA(Leu) + 19 Lys-tRNA(Lys) + 2 Met-tRNA(Met) + 2 Phe-tRNA(Phe) + 4 Pro-tRNA(Pro) + 8 Ser-tRNA(Ser) + 9 Thr-tRNA(Thr) + 3 Tyr-tRNA(Tyr) + 11 Val-tRNA(Val) -> 490 H+ + 490 phosphate + 245 ADP + 245 GDP + 10 tRNA(Ala) + 13 tRNA(Arg) + 4 tRNA(Asn) + tRNA(Asp) + 4 tRNA(Cys) + 6 tRNA(Gln) + 6 tRNA(Glu) + 7 tRNA(Gly) + 2 tRNA(His) + 6 tRNA(Ile) + 5 tRNA(Leu) + 19 tRNA(Lys) + 2 tRNA(Met) + 2 tRNA(Phe) + 4 tRNA(Pro) + 8 tRNA(Ser) + 9 tRNA(Thr) + 3 tRNA(Tyr) + 11 tRNA(Val) + YIL052C_peptide in the cytoplasm. r_YIL052C_peptide_translation, no gene assigned.
- 546 H2O + 273 ATP + 273 GTP + 13 Ala-tRNA(Ala) + 14 Arg-tRNA(Arg) + 6 Asn-tRNA(Asn) + 6 Asp-tRNA(Asp) + 5 Gln-tRNA(Gln) + 8 Glu-tRNA(Glu) + 9 Gly-tRNA(Gly) + His-tRNA(His) + 3 Ile-tRNA(Ile) + 9 Leu-tRNA(Leu) + 19 Lys-tRNA(Lys) + 2 Met-tRNA(Met) + 7 Phe-tRNA(Phe) + 3 Pro-tRNA(Pro) + 7 Ser-tRNA(Ser) + 5 Thr-tRNA(Thr) + 4 Tyr-tRNA(Tyr) + 15 Val-tRNA(Val) -> 546 H+ + 546 phosphate + 273 ADP + 273 GDP + 13 tRNA(Ala) + 14 tRNA(Arg) + 6 tRNA(Asn) + 6 tRNA(Asp) + 5 tRNA(Gln) + 8 tRNA(Glu) + 9 tRNA(Gly) + tRNA(His) + 3 tRNA(Ile) + 9 tRNA(Leu) + 19 tRNA(Lys) + 2 tRNA(Met) + 7 tRNA(Phe) + 3 tRNA(Pro) + 7 tRNA(Ser) + 5 tRNA(Thr) + 4 tRNA(Tyr) + 15 tRNA(Val) + YIL069C_peptide in the cytoplasm. r_YIL069C_peptide_translation, no gene assigned.
- 3786 H2O + 1893 ATP + 1893 GTP + 88 Ala-tRNA(Ala) + 33 Arg-tRNA(Arg) + 52 Asn-tRNA(Asn) + 58 Asp-tRNA(Asp) + 8 Cys-tRNA(Cys) + 31 Gln-tRNA(Gln) + 60 Glu-tRNA(Glu) + 60 Gly-tRNA(Gly) + 12 His-tRNA(His) + 55 Ile-tRNA(Ile) + 104 Leu-tRNA(Leu) + 75 Lys-tRNA(Lys) + 22 Met-tRNA(Met) + 38 Phe-tRNA(Phe) + 28 Pro-tRNA(Pro) + 68 Ser-tRNA(Ser) + 56 Thr-tRNA(Thr) + 5 Trp-tRNA(Trp) + 34 Tyr-tRNA(Tyr) + 59 Val-tRNA(Val) -> 3786 H+ + 3786 phosphate + 1893 ADP + 1893 GDP + 88 tRNA(Ala) + 33 tRNA(Arg) + 52 tRNA(Asn) + 58 tRNA(Asp) + 8 tRNA(Cys) + 31 tRNA(Gln) + 60 tRNA(Glu) + 60 tRNA(Gly) + 12 tRNA(His) + 55 tRNA(Ile) + 104 tRNA(Leu) + 75 tRNA(Lys) + 22 tRNA(Met) + 38 tRNA(Phe) + 28 tRNA(Pro) + 68 tRNA(Ser) + 56 tRNA(Thr) + 5 tRNA(Trp) + 34 tRNA(Tyr) + 59 tRNA(Val) + YIL075C_peptide in the cytoplasm. r_YIL075C_peptide_translation, no gene assigned.
- 2890 H2O + 1445 ATP + 1445 GTP + 23 Ala-tRNA(Ala) + 47 Arg-tRNA(Arg) + 37 Asn-tRNA(Asn) + 65 Asp-tRNA(Asp) + 3 Cys-tRNA(Cys) + 31 Gln-tRNA(Gln) + 57 Glu-tRNA(Glu) + 36 Gly-tRNA(Gly) + 18 His-tRNA(His) + 57 Ile-tRNA(Ile) + 51 Leu-tRNA(Leu) + 63 Lys-tRNA(Lys) + 10 Met-tRNA(Met) + 36 Phe-tRNA(Phe) + 25 Pro-tRNA(Pro) + 58 Ser-tRNA(Ser) + 27 Thr-tRNA(Thr) + 2 Trp-tRNA(Trp) + 35 Tyr-tRNA(Tyr) + 41 Val-tRNA(Val) -> 2890 H+ + 2890 phosphate + 1445 ADP + 1445 GDP + 23 tRNA(Ala) + 47 tRNA(Arg) + 37 tRNA(Asn) + 65 tRNA(Asp) + 3 tRNA(Cys) + 31 tRNA(Gln) + 57 tRNA(Glu) + 36 tRNA(Gly) + 18 tRNA(His) + 57 tRNA(Ile) + 51 tRNA(Leu) + 63 tRNA(Lys) + 10 tRNA(Met) + 36 tRNA(Phe) + 25 tRNA(Pro) + 58 tRNA(Ser) + 27 tRNA(Thr) + 2 tRNA(Trp) + 35 tRNA(Tyr) + 41 tRNA(Val) + YIL091C_peptide in the cytoplasm. r_YIL091C_peptide_translation, no gene assigned.
- 802 H2O + 401 ATP + 401 GTP + 24 Ala-tRNA(Ala) + 16 Arg-tRNA(Arg) + 5 Asn-tRNA(Asn) + 5 Asp-tRNA(Asp) + 4 Gln-tRNA(Gln) + 10 Glu-tRNA(Glu) + 13 Gly-tRNA(Gly) + 4 His-tRNA(His) + 5 Ile-tRNA(Ile) + 18 Leu-tRNA(Leu) + 26 Lys-tRNA(Lys) + 3 Met-tRNA(Met) + 9 Phe-tRNA(Phe) + 8 Pro-tRNA(Pro) + 11 Ser-tRNA(Ser) + 8 Thr-tRNA(Thr) + Trp-tRNA(Trp) + 8 Tyr-tRNA(Tyr) + 22 Val-tRNA(Val) -> 802 H+ + 802 phosphate + 401 ADP + 401 GDP + 24 tRNA(Ala) + 16 tRNA(Arg) + 5 tRNA(Asn) + 5 tRNA(Asp) + 4 tRNA(Gln) + 10 tRNA(Glu) + 13 tRNA(Gly) + 4 tRNA(His) + 5 tRNA(Ile) + 18 tRNA(Leu) + 26 tRNA(Lys) + 3 tRNA(Met) + 9 tRNA(Phe) + 8 tRNA(Pro) + 11 tRNA(Ser) + 8 tRNA(Thr) + tRNA(Trp) + 8 tRNA(Tyr) + 22 tRNA(Val) + YIL133C_peptide in the cytoplasm. r_YIL133C_peptide_translation, no gene assigned.
- 518 H2O + 259 ATP + 259 GTP + 5 Ala-tRNA(Ala) + 10 Arg-tRNA(Arg) + 5 Asn-tRNA(Asn) + 7 Asp-tRNA(Asp) + 5 Cys-tRNA(Cys) + 7 Gln-tRNA(Gln) + 6 Glu-tRNA(Glu) + 7 Gly-tRNA(Gly) + 2 His-tRNA(His) + 9 Ile-tRNA(Ile) + 14 Leu-tRNA(Leu) + 17 Lys-tRNA(Lys) + 2 Met-tRNA(Met) + 2 Phe-tRNA(Phe) + 6 Pro-tRNA(Pro) + 8 Ser-tRNA(Ser) + 9 Thr-tRNA(Thr) + 3 Tyr-tRNA(Tyr) + 5 Val-tRNA(Val) -> 518 H+ + 518 phosphate + 259 ADP + 259 GDP + 5 tRNA(Ala) + 10 tRNA(Arg) + 5 tRNA(Asn) + 7 tRNA(Asp) + 5 tRNA(Cys) + 7 tRNA(Gln) + 6 tRNA(Glu) + 7 tRNA(Gly) + 2 tRNA(His) + 9 tRNA(Ile) + 14 tRNA(Leu) + 17 tRNA(Lys) + 2 tRNA(Met) + 2 tRNA(Phe) + 6 tRNA(Pro) + 8 tRNA(Ser) + 9 tRNA(Thr) + 3 tRNA(Tyr) + 5 tRNA(Val) + YIL148W_peptide in the cytoplasm. r_YIL148W_peptide_translation, no gene assigned.
- 1730 H2O + 865 ATP + 865 GTP + 24 Ala-tRNA(Ala) + 5 Arg-tRNA(Arg) + 22 Asn-tRNA(Asn) + 27 Asp-tRNA(Asp) + 11 Cys-tRNA(Cys) + 20 Gln-tRNA(Gln) + 38 Glu-tRNA(Glu) + 37 Gly-tRNA(Gly) + 12 His-tRNA(His) + 23 Ile-tRNA(Ile) + 38 Leu-tRNA(Leu) + 18 Lys-tRNA(Lys) + 13 Met-tRNA(Met) + 20 Phe-tRNA(Phe) + 13 Pro-tRNA(Pro) + 32 Ser-tRNA(Ser) + 30 Thr-tRNA(Thr) + 8 Trp-tRNA(Trp) + 5 Tyr-tRNA(Tyr) + 36 Val-tRNA(Val) -> 1730 H+ + 1730 phosphate + 865 ADP + 865 GDP + 24 tRNA(Ala) + 5 tRNA(Arg) + 22 tRNA(Asn) + 27 tRNA(Asp) + 11 tRNA(Cys) + 20 tRNA(Gln) + 38 tRNA(Glu) + 37 tRNA(Gly) + 12 tRNA(His) + 23 tRNA(Ile) + 38 tRNA(Leu) + 18 tRNA(Lys) + 13 tRNA(Met) + 20 tRNA(Phe) + 13 tRNA(Pro) + 32 tRNA(Ser) + 30 tRNA(Thr) + 8 tRNA(Trp) + 5 tRNA(Tyr) + 36 tRNA(Val) + YIR012W_peptide in the cytoplasm. r_YIR012W_peptide_translation, no gene assigned.
- 1462 H2O + 731 ATP + 731 GTP + 19 Ala-tRNA(Ala) + 16 Arg-tRNA(Arg) + 16 Asn-tRNA(Asn) + 20 Asp-tRNA(Asp) + 9 Cys-tRNA(Cys) + 17 Gln-tRNA(Gln) + 24 Glu-tRNA(Glu) + 22 Gly-tRNA(Gly) + 10 His-tRNA(His) + 23 Ile-tRNA(Ile) + 28 Leu-tRNA(Leu) + 31 Lys-tRNA(Lys) + 10 Met-tRNA(Met) + 20 Phe-tRNA(Phe) + 19 Pro-tRNA(Pro) + 33 Ser-tRNA(Ser) + 12 Thr-tRNA(Thr) + 4 Trp-tRNA(Trp) + 10 Tyr-tRNA(Tyr) + 22 Val-tRNA(Val) -> 1462 H+ + 1462 phosphate + 731 ADP + 731 GDP + 19 tRNA(Ala) + 16 tRNA(Arg) + 16 tRNA(Asn) + 20 tRNA(Asp) + 9 tRNA(Cys) + 17 tRNA(Gln) + 24 tRNA(Glu) + 22 tRNA(Gly) + 10 tRNA(His) + 23 tRNA(Ile) + 28 tRNA(Leu) + 31 tRNA(Lys) + 10 tRNA(Met) + 20 tRNA(Phe) + 19 tRNA(Pro) + 33 tRNA(Ser) + 12 tRNA(Thr) + 4 tRNA(Trp) + 10 tRNA(Tyr) + 22 tRNA(Val) + YIR026C_peptide in the cytoplasm. r_YIR026C_peptide_translation, no gene assigned.
- 866 H2O + 433 ATP + 433 GTP + 17 Ala-tRNA(Ala) + 8 Arg-tRNA(Arg) + 8 Asn-tRNA(Asn) + 14 Asp-tRNA(Asp) + 4 Cys-tRNA(Cys) + 6 Gln-tRNA(Gln) + 12 Glu-tRNA(Glu) + 20 Gly-tRNA(Gly) + 4 His-tRNA(His) + 17 Ile-tRNA(Ile) + 14 Leu-tRNA(Leu) + 14 Lys-tRNA(Lys) + 5 Met-tRNA(Met) + 6 Phe-tRNA(Phe) + 4 Pro-tRNA(Pro) + 16 Ser-tRNA(Ser) + 17 Thr-tRNA(Thr) + 2 Trp-tRNA(Trp) + 12 Tyr-tRNA(Tyr) + 16 Val-tRNA(Val) -> 866 H+ + 866 phosphate + 433 ADP + 433 GDP + 17 tRNA(Ala) + 8 tRNA(Arg) + 8 tRNA(Asn) + 14 tRNA(Asp) + 4 tRNA(Cys) + 6 tRNA(Gln) + 12 tRNA(Glu) + 20 tRNA(Gly) + 4 tRNA(His) + 17 tRNA(Ile) + 14 tRNA(Leu) + 14 tRNA(Lys) + 5 tRNA(Met) + 6 tRNA(Phe) + 4 tRNA(Pro) + 16 tRNA(Ser) + 17 tRNA(Thr) + 2 tRNA(Trp) + 12 tRNA(Tyr) + 16 tRNA(Val) + YJL001W_peptide in the cytoplasm. r_YJL001W_peptide_translation, no gene assigned.
- 2670 H2O + 1335 ATP + 1335 GTP + 32 Ala-tRNA(Ala) + 38 Arg-tRNA(Arg) + 30 Asn-tRNA(Asn) + 37 Asp-tRNA(Asp) + 5 Cys-tRNA(Cys) + 28 Gln-tRNA(Gln) + 62 Glu-tRNA(Glu) + 21 Gly-tRNA(Gly) + 15 His-tRNA(His) + 40 Ile-tRNA(Ile) + 72 Leu-tRNA(Leu) + 64 Lys-tRNA(Lys) + 18 Met-tRNA(Met) + 33 Phe-tRNA(Phe) + 19 Pro-tRNA(Pro) + 51 Ser-tRNA(Ser) + 35 Thr-tRNA(Thr) + 7 Trp-tRNA(Trp) + 22 Tyr-tRNA(Tyr) + 38 Val-tRNA(Val) -> 2670 H+ + 2670 phosphate + 1335 ADP + 1335 GDP + 32 tRNA(Ala) + 38 tRNA(Arg) + 30 tRNA(Asn) + 37 tRNA(Asp) + 5 tRNA(Cys) + 28 tRNA(Gln) + 62 tRNA(Glu) + 21 tRNA(Gly) + 15 tRNA(His) + 40 tRNA(Ile) + 72 tRNA(Leu) + 64 tRNA(Lys) + 18 tRNA(Met) + 33 tRNA(Phe) + 19 tRNA(Pro) + 51 tRNA(Ser) + 35 tRNA(Thr) + 7 tRNA(Trp) + 22 tRNA(Tyr) + 38 tRNA(Val) + YJL010C_peptide in the cytoplasm. r_YJL010C_peptide_translation, no gene assigned.
- 3086 H2O + 1543 ATP + 1543 GTP + 53 Ala-tRNA(Ala) + 37 Arg-tRNA(Arg) + 20 Asn-tRNA(Asn) + 56 Asp-tRNA(Asp) + 5 Cys-tRNA(Cys) + 40 Gln-tRNA(Gln) + 66 Glu-tRNA(Glu) + 39 Gly-tRNA(Gly) + 16 His-tRNA(His) + 46 Ile-tRNA(Ile) + 76 Leu-tRNA(Leu) + 84 Lys-tRNA(Lys) + 19 Met-tRNA(Met) + 30 Phe-tRNA(Phe) + 28 Pro-tRNA(Pro) + 52 Ser-tRNA(Ser) + 44 Thr-tRNA(Thr) + 2 Trp-tRNA(Trp) + 18 Tyr-tRNA(Tyr) + 40 Val-tRNA(Val) -> 3086 H+ + 3086 phosphate + 1543 ADP + 1543 GDP + 53 tRNA(Ala) + 37 tRNA(Arg) + 20 tRNA(Asn) + 56 tRNA(Asp) + 5 tRNA(Cys) + 40 tRNA(Gln) + 66 tRNA(Glu) + 39 tRNA(Gly) + 16 tRNA(His) + 46 tRNA(Ile) + 76 tRNA(Leu) + 84 tRNA(Lys) + 19 tRNA(Met) + 30 tRNA(Phe) + 28 tRNA(Pro) + 52 tRNA(Ser) + 44 tRNA(Thr) + 2 tRNA(Trp) + 18 tRNA(Tyr) + 40 tRNA(Val) + YJL033W_peptide in the cytoplasm. r_YJL033W_peptide_translation, no gene assigned.
- 4298 H2O + 2149 ATP + 2149 GTP + 61 Ala-tRNA(Ala) + 58 Arg-tRNA(Arg) + 49 Asn-tRNA(Asn) + 66 Asp-tRNA(Asp) + 12 Cys-tRNA(Cys) + 34 Gln-tRNA(Gln) + 99 Glu-tRNA(Glu) + 59 Gly-tRNA(Gly) + 24 His-tRNA(His) + 73 Ile-tRNA(Ile) + 94 Leu-tRNA(Leu) + 91 Lys-tRNA(Lys) + 33 Met-tRNA(Met) + 42 Phe-tRNA(Phe) + 46 Pro-tRNA(Pro) + 66 Ser-tRNA(Ser) + 47 Thr-tRNA(Thr) + 8 Trp-tRNA(Trp) + 30 Tyr-tRNA(Tyr) + 82 Val-tRNA(Val) -> 4298 H+ + 4298 phosphate + 2149 ADP + 2149 GDP + 61 tRNA(Ala) + 58 tRNA(Arg) + 49 tRNA(Asn) + 66 tRNA(Asp) + 12 tRNA(Cys) + 34 tRNA(Gln) + 99 tRNA(Glu) + 59 tRNA(Gly) + 24 tRNA(His) + 73 tRNA(Ile) + 94 tRNA(Leu) + 91 tRNA(Lys) + 33 tRNA(Met) + 42 tRNA(Phe) + 46 tRNA(Pro) + 66 tRNA(Ser) + 47 tRNA(Thr) + 8 tRNA(Trp) + 30 tRNA(Tyr) + 82 tRNA(Val) + YJL050W_peptide in the cytoplasm. r_YJL050W_peptide_translation, no gene assigned.
- 2382 H2O + 1191 ATP + 1191 GTP + 27 Ala-tRNA(Ala) + 20 Arg-tRNA(Arg) + 43 Asn-tRNA(Asn) + 49 Asp-tRNA(Asp) + 6 Cys-tRNA(Cys) + 27 Gln-tRNA(Gln) + 39 Glu-tRNA(Glu) + 38 Gly-tRNA(Gly) + 17 His-tRNA(His) + 33 Ile-tRNA(Ile) + 53 Leu-tRNA(Leu) + 34 Lys-tRNA(Lys) + 10 Met-tRNA(Met) + 21 Phe-tRNA(Phe) + 21 Pro-tRNA(Pro) + 56 Ser-tRNA(Ser) + 42 Thr-tRNA(Thr) + 10 Trp-tRNA(Trp) + 15 Tyr-tRNA(Tyr) + 34 Val-tRNA(Val) -> 2382 H+ + 2382 phosphate + 1191 ADP + 1191 GDP + 27 tRNA(Ala) + 20 tRNA(Arg) + 43 tRNA(Asn) + 49 tRNA(Asp) + 6 tRNA(Cys) + 27 tRNA(Gln) + 39 tRNA(Glu) + 38 tRNA(Gly) + 17 tRNA(His) + 33 tRNA(Ile) + 53 tRNA(Leu) + 34 tRNA(Lys) + 10 tRNA(Met) + 21 tRNA(Phe) + 21 tRNA(Pro) + 56 tRNA(Ser) + 42 tRNA(Thr) + 10 tRNA(Trp) + 15 tRNA(Tyr) + 34 tRNA(Val) + YJL069C_peptide in the cytoplasm. r_YJL069C_peptide_translation, no gene assigned.
- 7082 H2O + 3541 ATP + 3541 GTP + 95 Ala-tRNA(Ala) + 69 Arg-tRNA(Arg) + 103 Asn-tRNA(Asn) + 83 Asp-tRNA(Asp) + 16 Cys-tRNA(Cys) + 48 Gln-tRNA(Gln) + 126 Glu-tRNA(Glu) + 41 Gly-tRNA(Gly) + 23 His-tRNA(His) + 141 Ile-tRNA(Ile) + 257 Leu-tRNA(Leu) + 127 Lys-tRNA(Lys) + 25 Met-tRNA(Met) + 95 Phe-tRNA(Phe) + 45 Pro-tRNA(Pro) + 187 Ser-tRNA(Ser) + 116 Thr-tRNA(Thr) + 10 Trp-tRNA(Trp) + 44 Tyr-tRNA(Tyr) + 119 Val-tRNA(Val) -> 7082 H+ + 7082 phosphate + 3541 ADP + 3541 GDP + 95 tRNA(Ala) + 69 tRNA(Arg) + 103 tRNA(Asn) + 83 tRNA(Asp) + 16 tRNA(Cys) + 48 tRNA(Gln) + 126 tRNA(Glu) + 41 tRNA(Gly) + 23 tRNA(His) + 141 tRNA(Ile) + 257 tRNA(Leu) + 127 tRNA(Lys) + 25 tRNA(Met) + 95 tRNA(Phe) + 45 tRNA(Pro) + 187 tRNA(Ser) + 116 tRNA(Thr) + 10 tRNA(Trp) + 44 tRNA(Tyr) + 119 tRNA(Val) + YJL109C_peptide in the cytoplasm. r_YJL109C_peptide_translation, no gene assigned.
- 706 H2O + 353 ATP + 353 GTP + 13 Ala-tRNA(Ala) + 9 Arg-tRNA(Arg) + 12 Asn-tRNA(Asn) + 8 Asp-tRNA(Asp) + 7 Gln-tRNA(Gln) + 10 Glu-tRNA(Glu) + 9 Gly-tRNA(Gly) + 3 His-tRNA(His) + 8 Ile-tRNA(Ile) + 19 Leu-tRNA(Leu) + 23 Lys-tRNA(Lys) + 3 Met-tRNA(Met) + 3 Phe-tRNA(Phe) + 6 Pro-tRNA(Pro) + 21 Ser-tRNA(Ser) + 11 Thr-tRNA(Thr) + Trp-tRNA(Trp) + 2 Tyr-tRNA(Tyr) + 8 Val-tRNA(Val) -> 706 H+ + 706 phosphate + 353 ADP + 353 GDP + 13 tRNA(Ala) + 9 tRNA(Arg) + 12 tRNA(Asn) + 8 tRNA(Asp) + 7 tRNA(Gln) + 10 tRNA(Glu) + 9 tRNA(Gly) + 3 tRNA(His) + 8 tRNA(Ile) + 19 tRNA(Leu) + 23 tRNA(Lys) + 3 tRNA(Met) + 3 tRNA(Phe) + 6 tRNA(Pro) + 21 tRNA(Ser) + 11 tRNA(Thr) + tRNA(Trp) + 2 tRNA(Tyr) + 8 tRNA(Val) + YJL122W_peptide in the cytoplasm. r_YJL122W_peptide_translation, no gene assigned.
- 354 H2O + 177 ATP + 177 GTP + 7 Ala-tRNA(Ala) + 7 Arg-tRNA(Arg) + 6 Asn-tRNA(Asn) + 7 Asp-tRNA(Asp) + Cys-tRNA(Cys) + 3 Gln-tRNA(Gln) + 6 Glu-tRNA(Glu) + 6 Gly-tRNA(Gly) + His-tRNA(His) + 5 Ile-tRNA(Ile) + 7 Leu-tRNA(Leu) + 5 Lys-tRNA(Lys) + 2 Met-tRNA(Met) + 2 Pro-tRNA(Pro) + 8 Ser-tRNA(Ser) + 2 Thr-tRNA(Thr) + Trp-tRNA(Trp) + 5 Tyr-tRNA(Tyr) + 7 Val-tRNA(Val) -> 354 H+ + 354 phosphate + 177 ADP + 177 GDP + 7 tRNA(Ala) + 7 tRNA(Arg) + 6 tRNA(Asn) + 7 tRNA(Asp) + tRNA(Cys) + 3 tRNA(Gln) + 6 tRNA(Glu) + 6 tRNA(Gly) + tRNA(His) + 5 tRNA(Ile) + 7 tRNA(Leu) + 5 tRNA(Lys) + 2 tRNA(Met) + 2 tRNA(Pro) + 8 tRNA(Ser) + 2 tRNA(Thr) + tRNA(Trp) + 5 tRNA(Tyr) + 7 tRNA(Val) + YJL136C_peptide in the cytoplasm. r_YJL136C_peptide_translation, no gene assigned.
- 742 H2O + 371 ATP + 371 GTP + 27 Ala-tRNA(Ala) + 19 Arg-tRNA(Arg) + 8 Asn-tRNA(Asn) + 3 Asp-tRNA(Asp) + 12 Gln-tRNA(Gln) + 10 Glu-tRNA(Glu) + 10 Gly-tRNA(Gly) + 4 His-tRNA(His) + 8 Ile-tRNA(Ile) + 10 Leu-tRNA(Leu) + 17 Lys-tRNA(Lys) + 2 Met-tRNA(Met) + 5 Phe-tRNA(Phe) + 5 Pro-tRNA(Pro) + 14 Ser-tRNA(Ser) + 11 Thr-tRNA(Thr) + 2 Trp-tRNA(Trp) + 6 Tyr-tRNA(Tyr) + 12 Val-tRNA(Val) -> 742 H+ + 742 phosphate + 371 ADP + 371 GDP + 27 tRNA(Ala) + 19 tRNA(Arg) + 8 tRNA(Asn) + 3 tRNA(Asp) + 12 tRNA(Gln) + 10 tRNA(Glu) + 10 tRNA(Gly) + 4 tRNA(His) + 8 tRNA(Ile) + 10 tRNA(Leu) + 17 tRNA(Lys) + 2 tRNA(Met) + 5 tRNA(Phe) + 5 tRNA(Pro) + 14 tRNA(Ser) + 11 tRNA(Thr) + 2 tRNA(Trp) + 6 tRNA(Tyr) + 12 tRNA(Val) + YJL177W_peptide in the cytoplasm. r_YJL177W_peptide_translation, no gene assigned.
- 210 H2O + 105 ATP + 105 GTP + 5 Ala-tRNA(Ala) + 9 Arg-tRNA(Arg) + 6 Asn-tRNA(Asn) + 4 Gln-tRNA(Gln) + 4 Ile-tRNA(Ile) + 2 Leu-tRNA(Leu) + 8 Lys-tRNA(Lys) + 4 Met-tRNA(Met) + Phe-tRNA(Phe) + 2 Pro-tRNA(Pro) + Ser-tRNA(Ser) + 3 Thr-tRNA(Thr) + 2 Trp-tRNA(Trp) + Tyr-tRNA(Tyr) -> 210 H+ + 210 phosphate + 105 ADP + 105 GDP + 5 tRNA(Ala) + 9 tRNA(Arg) + 6 tRNA(Asn) + 4 tRNA(Gln) + 4 tRNA(Ile) + 2 tRNA(Leu) + 8 tRNA(Lys) + 4 tRNA(Met) + tRNA(Phe) + 2 tRNA(Pro) + tRNA(Ser) + 3 tRNA(Thr) + 2 tRNA(Trp) + tRNA(Tyr) + YJL189W_peptide in the cytoplasm. r_YJL189W_peptide_translation, no gene assigned.
- 526 H2O + 263 ATP + 263 GTP + 8 Ala-tRNA(Ala) + 9 Arg-tRNA(Arg) + 7 Asn-tRNA(Asn) + 5 Asp-tRNA(Asp) + Cys-tRNA(Cys) + 5 Gln-tRNA(Gln) + 6 Glu-tRNA(Glu) + 11 Gly-tRNA(Gly) + 4 His-tRNA(His) + 13 Ile-tRNA(Ile) + 10 Leu-tRNA(Leu) + 11 Lys-tRNA(Lys) + 4 Met-tRNA(Met) + 5 Phe-tRNA(Phe) + 3 Pro-tRNA(Pro) + 8 Ser-tRNA(Ser) + 5 Thr-tRNA(Thr) + Trp-tRNA(Trp) + 4 Tyr-tRNA(Tyr) + 11 Val-tRNA(Val) -> 526 H+ + 526 phosphate + 263 ADP + 263 GDP + 8 tRNA(Ala) + 9 tRNA(Arg) + 7 tRNA(Asn) + 5 tRNA(Asp) + tRNA(Cys) + 5 tRNA(Gln) + 6 tRNA(Glu) + 11 tRNA(Gly) + 4 tRNA(His) + 13 tRNA(Ile) + 10 tRNA(Leu) + 11 tRNA(Lys) + 4 tRNA(Met) + 5 tRNA(Phe) + 3 tRNA(Pro) + 8 tRNA(Ser) + 5 tRNA(Thr) + tRNA(Trp) + 4 tRNA(Tyr) + 11 tRNA(Val) + YJL190C_peptide in the cytoplasm. r_YJL190C_peptide_translation, no gene assigned.
- 558 H2O + 279 ATP + 279 GTP + 18 Ala-tRNA(Ala) + 15 Arg-tRNA(Arg) + 3 Asn-tRNA(Asn) + 9 Asp-tRNA(Asp) + Cys-tRNA(Cys) + 4 Gln-tRNA(Gln) + 4 Glu-tRNA(Glu) + 15 Gly-tRNA(Gly) + 2 His-tRNA(His) + 6 Ile-tRNA(Ile) + 7 Leu-tRNA(Leu) + 9 Lys-tRNA(Lys) + 4 Met-tRNA(Met) + 3 Phe-tRNA(Phe) + 5 Pro-tRNA(Pro) + 8 Ser-tRNA(Ser) + 11 Thr-tRNA(Thr) + 2 Tyr-tRNA(Tyr) + 13 Val-tRNA(Val) -> 558 H+ + 558 phosphate + 279 ADP + 279 GDP + 18 tRNA(Ala) + 15 tRNA(Arg) + 3 tRNA(Asn) + 9 tRNA(Asp) + tRNA(Cys) + 4 tRNA(Gln) + 4 tRNA(Glu) + 15 tRNA(Gly) + 2 tRNA(His) + 6 tRNA(Ile) + 7 tRNA(Leu) + 9 tRNA(Lys) + 4 tRNA(Met) + 3 tRNA(Phe) + 5 tRNA(Pro) + 8 tRNA(Ser) + 11 tRNA(Thr) + 2 tRNA(Tyr) + 13 tRNA(Val) + YJL191W_peptide in the cytoplasm. r_YJL191W_peptide_translation, no gene assigned.
- 2378 H2O + 1189 ATP + 1189 GTP + 38 Ala-tRNA(Ala) + 27 Arg-tRNA(Arg) + 27 Asn-tRNA(Asn) + 60 Asp-tRNA(Asp) + Cys-tRNA(Cys) + 20 Gln-tRNA(Gln) + 80 Glu-tRNA(Glu) + 20 Gly-tRNA(Gly) + 6 His-tRNA(His) + 30 Ile-tRNA(Ile) + 47 Leu-tRNA(Leu) + 57 Lys-tRNA(Lys) + 10 Met-tRNA(Met) + 15 Phe-tRNA(Phe) + 21 Pro-tRNA(Pro) + 64 Ser-tRNA(Ser) + 24 Thr-tRNA(Thr) + 3 Trp-tRNA(Trp) + 11 Tyr-tRNA(Tyr) + 33 Val-tRNA(Val) -> 2378 H+ + 2378 phosphate + 1189 ADP + 1189 GDP + 38 tRNA(Ala) + 27 tRNA(Arg) + 27 tRNA(Asn) + 60 tRNA(Asp) + tRNA(Cys) + 20 tRNA(Gln) + 80 tRNA(Glu) + 20 tRNA(Gly) + 6 tRNA(His) + 30 tRNA(Ile) + 47 tRNA(Leu) + 57 tRNA(Lys) + 10 tRNA(Met) + 15 tRNA(Phe) + 21 tRNA(Pro) + 64 tRNA(Ser) + 24 tRNA(Thr) + 3 tRNA(Trp) + 11 tRNA(Tyr) + 33 tRNA(Val) + YJR002W_peptide in the cytoplasm. r_YJR002W_peptide_translation, no gene assigned.
- 4702 H2O + 2351 ATP + 2351 GTP + 62 Ala-tRNA(Ala) + 34 Arg-tRNA(Arg) + 72 Asn-tRNA(Asn) + 62 Asp-tRNA(Asp) + 22 Cys-tRNA(Cys) + 41 Gln-tRNA(Gln) + 81 Glu-tRNA(Glu) + 26 Gly-tRNA(Gly) + 31 His-tRNA(His) + 105 Ile-tRNA(Ile) + 154 Leu-tRNA(Leu) + 90 Lys-tRNA(Lys) + 20 Met-tRNA(Met) + 76 Phe-tRNA(Phe) + 31 Pro-tRNA(Pro) + 109 Ser-tRNA(Ser) + 61 Thr-tRNA(Thr) + 9 Trp-tRNA(Trp) + 41 Tyr-tRNA(Tyr) + 48 Val-tRNA(Val) -> 4702 H+ + 4702 phosphate + 2351 ADP + 2351 GDP + 62 tRNA(Ala) + 34 tRNA(Arg) + 72 tRNA(Asn) + 62 tRNA(Asp) + 22 tRNA(Cys) + 41 tRNA(Gln) + 81 tRNA(Glu) + 26 tRNA(Gly) + 31 tRNA(His) + 105 tRNA(Ile) + 154 tRNA(Leu) + 90 tRNA(Lys) + 20 tRNA(Met) + 76 tRNA(Phe) + 31 tRNA(Pro) + 109 tRNA(Ser) + 61 tRNA(Thr) + 9 tRNA(Trp) + 41 tRNA(Tyr) + 48 tRNA(Val) + YJR041C_peptide in the cytoplasm. r_YJR041C_peptide_translation, no gene assigned.
- 374 H2O + 187 ATP + 187 GTP + 11 Ala-tRNA(Ala) + 10 Arg-tRNA(Arg) + Asp-tRNA(Asp) + 5 Cys-tRNA(Cys) + 3 Gln-tRNA(Gln) + 3 Glu-tRNA(Glu) + 9 Gly-tRNA(Gly) + His-tRNA(His) + 4 Ile-tRNA(Ile) + 3 Leu-tRNA(Leu) + 11 Lys-tRNA(Lys) + 3 Met-tRNA(Met) + Phe-tRNA(Phe) + 6 Ser-tRNA(Ser) + 9 Thr-tRNA(Thr) + Trp-tRNA(Trp) + 4 Tyr-tRNA(Tyr) + 8 Val-tRNA(Val) -> 374 H+ + 374 phosphate + 187 ADP + 187 GDP + 11 tRNA(Ala) + 10 tRNA(Arg) + tRNA(Asp) + 5 tRNA(Cys) + 3 tRNA(Gln) + 3 tRNA(Glu) + 9 tRNA(Gly) + tRNA(His) + 4 tRNA(Ile) + 3 tRNA(Leu) + 11 tRNA(Lys) + 3 tRNA(Met) + tRNA(Phe) + 6 tRNA(Ser) + 9 tRNA(Thr) + tRNA(Trp) + 4 tRNA(Tyr) + 8 tRNA(Val) + YJR094W_A_peptide in the cytoplasm. r_YJR094W_A_peptide_translation, no gene assigned.
- 906 H2O + 453 ATP + 453 GTP + 24 Ala-tRNA(Ala) + 17 Arg-tRNA(Arg) + 13 Asn-tRNA(Asn) + 10 Asp-tRNA(Asp) + Cys-tRNA(Cys) + 11 Gln-tRNA(Gln) + 20 Glu-tRNA(Glu) + 10 Gly-tRNA(Gly) + 2 His-tRNA(His) + 17 Ile-tRNA(Ile) + 14 Leu-tRNA(Leu) + 15 Lys-tRNA(Lys) + 4 Met-tRNA(Met) + 7 Phe-tRNA(Phe) + 9 Pro-tRNA(Pro) + 9 Ser-tRNA(Ser) + 16 Thr-tRNA(Thr) + Trp-tRNA(Trp) + 3 Tyr-tRNA(Tyr) + 23 Val-tRNA(Val) -> 906 H+ + 906 phosphate + 453 ADP + 453 GDP + 24 tRNA(Ala) + 17 tRNA(Arg) + 13 tRNA(Asn) + 10 tRNA(Asp) + tRNA(Cys) + 11 tRNA(Gln) + 20 tRNA(Glu) + 10 tRNA(Gly) + 2 tRNA(His) + 17 tRNA(Ile) + 14 tRNA(Leu) + 15 tRNA(Lys) + 4 tRNA(Met) + 7 tRNA(Phe) + 9 tRNA(Pro) + 9 tRNA(Ser) + 16 tRNA(Thr) + tRNA(Trp) + 3 tRNA(Tyr) + 23 tRNA(Val) + YJR123W_peptide in the cytoplasm. r_YJR123W_peptide_translation, no gene assigned.
- 1050 H2O + 525 ATP + 525 GTP + 15 Ala-tRNA(Ala) + 22 Arg-tRNA(Arg) + 10 Asn-tRNA(Asn) + 18 Asp-tRNA(Asp) + Cys-tRNA(Cys) + 5 Gln-tRNA(Gln) + 9 Glu-tRNA(Glu) + 24 Gly-tRNA(Gly) + 10 His-tRNA(His) + 16 Ile-tRNA(Ile) + 25 Leu-tRNA(Leu) + 27 Lys-tRNA(Lys) + 4 Met-tRNA(Met) + 9 Phe-tRNA(Phe) + 12 Pro-tRNA(Pro) + 8 Ser-tRNA(Ser) + 14 Thr-tRNA(Thr) + Trp-tRNA(Trp) + 9 Tyr-tRNA(Tyr) + 23 Val-tRNA(Val) -> 1050 H+ + 1050 phosphate + 525 ADP + 525 GDP + 15 tRNA(Ala) + 22 tRNA(Arg) + 10 tRNA(Asn) + 18 tRNA(Asp) + tRNA(Cys) + 5 tRNA(Gln) + 9 tRNA(Glu) + 24 tRNA(Gly) + 10 tRNA(His) + 16 tRNA(Ile) + 25 tRNA(Leu) + 27 tRNA(Lys) + 4 tRNA(Met) + 9 tRNA(Phe) + 12 tRNA(Pro) + 8 tRNA(Ser) + 14 tRNA(Thr) + tRNA(Trp) + 9 tRNA(Tyr) + 23 tRNA(Val) + YJR145C_peptide in the cytoplasm. r_YJR145C_peptide_translation, no gene assigned.
- 558 H2O + 279 ATP + 279 GTP + 22 Ala-tRNA(Ala) + 11 Arg-tRNA(Arg) + 2 Asn-tRNA(Asn) + 4 Asp-tRNA(Asp) + Cys-tRNA(Cys) + 7 Gln-tRNA(Gln) + 5 Glu-tRNA(Glu) + 7 Gly-tRNA(Gly) + 8 Ile-tRNA(Ile) + 11 Leu-tRNA(Leu) + 17 Lys-tRNA(Lys) + 3 Met-tRNA(Met) + 3 Phe-tRNA(Phe) + 4 Pro-tRNA(Pro) + 7 Ser-tRNA(Ser) + 7 Thr-tRNA(Thr) + 4 Trp-tRNA(Trp) + Tyr-tRNA(Tyr) + 15 Val-tRNA(Val) -> 558 H+ + 558 phosphate + 279 ADP + 279 GDP + 22 tRNA(Ala) + 11 tRNA(Arg) + 2 tRNA(Asn) + 4 tRNA(Asp) + tRNA(Cys) + 7 tRNA(Gln) + 5 tRNA(Glu) + 7 tRNA(Gly) + 8 tRNA(Ile) + 11 tRNA(Leu) + 17 tRNA(Lys) + 3 tRNA(Met) + 3 tRNA(Phe) + 4 tRNA(Pro) + 7 tRNA(Ser) + 7 tRNA(Thr) + 4 tRNA(Trp) + tRNA(Tyr) + 15 tRNA(Val) + YKL006W_peptide in the cytoplasm. r_YKL006W_peptide_translation, no gene assigned.
- 950 H2O + 475 ATP + 475 GTP + 11 Ala-tRNA(Ala) + 15 Arg-tRNA(Arg) + 8 Asn-tRNA(Asn) + 13 Asp-tRNA(Asp) + 2 Cys-tRNA(Cys) + 7 Gln-tRNA(Gln) + 22 Glu-tRNA(Glu) + 12 Gly-tRNA(Gly) + 2 His-tRNA(His) + 14 Ile-tRNA(Ile) + 20 Leu-tRNA(Leu) + 23 Lys-tRNA(Lys) + 6 Met-tRNA(Met) + 7 Phe-tRNA(Phe) + 10 Pro-tRNA(Pro) + 17 Ser-tRNA(Ser) + 17 Thr-tRNA(Thr) + 2 Trp-tRNA(Trp) + 11 Tyr-tRNA(Tyr) + 18 Val-tRNA(Val) -> 950 H+ + 950 phosphate + 475 ADP + 475 GDP + 11 tRNA(Ala) + 15 tRNA(Arg) + 8 tRNA(Asn) + 13 tRNA(Asp) + 2 tRNA(Cys) + 7 tRNA(Gln) + 22 tRNA(Glu) + 12 tRNA(Gly) + 2 tRNA(His) + 14 tRNA(Ile) + 20 tRNA(Leu) + 23 tRNA(Lys) + 6 tRNA(Met) + 7 tRNA(Phe) + 10 tRNA(Pro) + 17 tRNA(Ser) + 17 tRNA(Thr) + 2 tRNA(Trp) + 11 tRNA(Tyr) + 18 tRNA(Val) + YKL009W_peptide in the cytoplasm. r_YKL009W_peptide_translation, no gene assigned.
- 5938 H2O + 2969 ATP + 2969 GTP + 66 Ala-tRNA(Ala) + 71 Arg-tRNA(Arg) + 73 Asn-tRNA(Asn) + 112 Asp-tRNA(Asp) + 23 Cys-tRNA(Cys) + 38 Gln-tRNA(Gln) + 128 Glu-tRNA(Glu) + 78 Gly-tRNA(Gly) + 34 His-tRNA(His) + 110 Ile-tRNA(Ile) + 167 Leu-tRNA(Leu) + 79 Lys-tRNA(Lys) + 34 Met-tRNA(Met) + 77 Phe-tRNA(Phe) + 44 Pro-tRNA(Pro) + 139 Ser-tRNA(Ser) + 78 Thr-tRNA(Thr) + 7 Trp-tRNA(Trp) + 43 Tyr-tRNA(Tyr) + 83 Val-tRNA(Val) -> 5938 H+ + 5938 phosphate + 2969 ADP + 2969 GDP + 66 tRNA(Ala) + 71 tRNA(Arg) + 73 tRNA(Asn) + 112 tRNA(Asp) + 23 tRNA(Cys) + 38 tRNA(Gln) + 128 tRNA(Glu) + 78 tRNA(Gly) + 34 tRNA(His) + 110 tRNA(Ile) + 167 tRNA(Leu) + 79 tRNA(Lys) + 34 tRNA(Met) + 77 tRNA(Phe) + 44 tRNA(Pro) + 139 tRNA(Ser) + 78 tRNA(Thr) + 7 tRNA(Trp) + 43 tRNA(Tyr) + 83 tRNA(Val) + YKL010C_peptide in the cytoplasm. r_YKL010C_peptide_translation, no gene assigned.
- 7062 H2O + 3531 ATP + 3531 GTP + 68 Ala-tRNA(Ala) + 64 Arg-tRNA(Arg) + 126 Asn-tRNA(Asn) + 88 Asp-tRNA(Asp) + 15 Cys-tRNA(Cys) + 57 Gln-tRNA(Gln) + 117 Glu-tRNA(Glu) + 52 Gly-tRNA(Gly) + 25 His-tRNA(His) + 152 Ile-tRNA(Ile) + 211 Leu-tRNA(Leu) + 139 Lys-tRNA(Lys) + 38 Met-tRNA(Met) + 94 Phe-tRNA(Phe) + 51 Pro-tRNA(Pro) + 173 Ser-tRNA(Ser) + 105 Thr-tRNA(Thr) + 25 Trp-tRNA(Trp) + 68 Tyr-tRNA(Tyr) + 97 Val-tRNA(Val) -> 7062 H+ + 7062 phosphate + 3531 ADP + 3531 GDP + 68 tRNA(Ala) + 64 tRNA(Arg) + 126 tRNA(Asn) + 88 tRNA(Asp) + 15 tRNA(Cys) + 57 tRNA(Gln) + 117 tRNA(Glu) + 52 tRNA(Gly) + 25 tRNA(His) + 152 tRNA(Ile) + 211 tRNA(Leu) + 139 tRNA(Lys) + 38 tRNA(Met) + 94 tRNA(Phe) + 51 tRNA(Pro) + 173 tRNA(Ser) + 105 tRNA(Thr) + 25 tRNA(Trp) + 68 tRNA(Tyr) + 97 tRNA(Val) + YKL014C_peptide in the cytoplasm. r_YKL014C_peptide_translation, no gene assigned.
- 1878 H2O + 939 ATP + 939 GTP + 22 Ala-tRNA(Ala) + 22 Arg-tRNA(Arg) + 23 Asn-tRNA(Asn) + 31 Asp-tRNA(Asp) + 8 Cys-tRNA(Cys) + 12 Gln-tRNA(Gln) + 35 Glu-tRNA(Glu) + 24 Gly-tRNA(Gly) + 17 His-tRNA(His) + 31 Ile-tRNA(Ile) + 42 Leu-tRNA(Leu) + 50 Lys-tRNA(Lys) + 10 Met-tRNA(Met) + 21 Phe-tRNA(Phe) + 9 Pro-tRNA(Pro) + 37 Ser-tRNA(Ser) + 27 Thr-tRNA(Thr) + 6 Trp-tRNA(Trp) + 13 Tyr-tRNA(Tyr) + 29 Val-tRNA(Val) -> 1878 H+ + 1878 phosphate + 939 ADP + 939 GDP + 22 tRNA(Ala) + 22 tRNA(Arg) + 23 tRNA(Asn) + 31 tRNA(Asp) + 8 tRNA(Cys) + 12 tRNA(Gln) + 35 tRNA(Glu) + 24 tRNA(Gly) + 17 tRNA(His) + 31 tRNA(Ile) + 42 tRNA(Leu) + 50 tRNA(Lys) + 10 tRNA(Met) + 21 tRNA(Phe) + 9 tRNA(Pro) + 37 tRNA(Ser) + 27 tRNA(Thr) + 6 tRNA(Trp) + 13 tRNA(Tyr) + 29 tRNA(Val) + YKL021C_peptide in the cytoplasm. r_YKL021C_peptide_translation, no gene assigned.
- 2946 H2O + 1473 ATP + 1473 GTP + 41 Ala-tRNA(Ala) + 47 Arg-tRNA(Arg) + 29 Asn-tRNA(Asn) + 35 Asp-tRNA(Asp) + 13 Cys-tRNA(Cys) + 29 Gln-tRNA(Gln) + 51 Glu-tRNA(Glu) + 42 Gly-tRNA(Gly) + 10 His-tRNA(His) + 50 Ile-tRNA(Ile) + 72 Leu-tRNA(Leu) + 55 Lys-tRNA(Lys) + 18 Met-tRNA(Met) + 25 Phe-tRNA(Phe) + 29 Pro-tRNA(Pro) + 64 Ser-tRNA(Ser) + 39 Thr-tRNA(Thr) + 5 Trp-tRNA(Trp) + 24 Tyr-tRNA(Tyr) + 58 Val-tRNA(Val) -> 2946 H+ + 2946 phosphate + 1473 ADP + 1473 GDP + 41 tRNA(Ala) + 47 tRNA(Arg) + 29 tRNA(Asn) + 35 tRNA(Asp) + 13 tRNA(Cys) + 29 tRNA(Gln) + 51 tRNA(Glu) + 42 tRNA(Gly) + 10 tRNA(His) + 50 tRNA(Ile) + 72 tRNA(Leu) + 55 tRNA(Lys) + 18 tRNA(Met) + 25 tRNA(Phe) + 29 tRNA(Pro) + 64 tRNA(Ser) + 39 tRNA(Thr) + 5 tRNA(Trp) + 24 tRNA(Tyr) + 58 tRNA(Val) + YKL078W_peptide in the cytoplasm. r_YKL078W_peptide_translation, no gene assigned.
- 1742 H2O + 871 ATP + 871 GTP + 28 Ala-tRNA(Ala) + 32 Arg-tRNA(Arg) + 16 Asn-tRNA(Asn) + 36 Asp-tRNA(Asp) + 21 Gln-tRNA(Gln) + 55 Glu-tRNA(Glu) + 18 Gly-tRNA(Gly) + 2 His-tRNA(His) + 21 Ile-tRNA(Ile) + 30 Leu-tRNA(Leu) + 84 Lys-tRNA(Lys) + 12 Met-tRNA(Met) + 7 Phe-tRNA(Phe) + 12 Pro-tRNA(Pro) + 29 Ser-tRNA(Ser) + 11 Thr-tRNA(Thr) + 3 Trp-tRNA(Trp) + 4 Tyr-tRNA(Tyr) + 14 Val-tRNA(Val) -> 1742 H+ + 1742 phosphate + 871 ADP + 871 GDP + 28 tRNA(Ala) + 32 tRNA(Arg) + 16 tRNA(Asn) + 36 tRNA(Asp) + 21 tRNA(Gln) + 55 tRNA(Glu) + 18 tRNA(Gly) + 2 tRNA(His) + 21 tRNA(Ile) + 30 tRNA(Leu) + 84 tRNA(Lys) + 12 tRNA(Met) + 7 tRNA(Phe) + 12 tRNA(Pro) + 29 tRNA(Ser) + 11 tRNA(Thr) + 3 tRNA(Trp) + 4 tRNA(Tyr) + 14 tRNA(Val) + YKL082C_peptide in the cytoplasm. r_YKL082C_peptide_translation, no gene assigned.